v4.1.2 (Halion1/dFBA-Y.lipo): Vitamin B6 metabolism
Organism: Yarrowia lipolytica
8 reactions and 4 genes.

1. 4-hydroxy-L-threonine synthase (y000069), EC 4.2.3.1
   H2O + 4-(phosphonooxy)-L-threonine → phosphate + 4-hydroxy-L-threonine  (cytoplasm)
   Genes: YALI0F23221g
   Evidence: PMID 8082795
   Note: Reaction included due to bidirectional BLAST with S. cerevisiae gene, added by getModelFromHomology

2. phosphoserine transaminase (y000918), EC 2.6.1.52
   3-phospho-hydroxypyruvate + L-glutamate → 2-oxoglutarate + 3-phospho-serine  (cytoplasm)
   Genes: YALI0F06468g
   Evidence: PMID 8017107
   Note: Reaction included due to orthology and bidirectional BLAST with S. cerevisiae gene, added by getModelFromHomology

3. pyridoxamine 5'-phosphate oxidase (y000954), EC 1.4.3.5
   H2O + oxygen + pyridoxamine 5'-phosphate → ammonium + hydrogen peroxide + pyridoxal 5'-phosphate  (cytoplasm)
   Genes: YALI0D14322g
   Note: Reaction included due to orthology and bidirectional BLAST with S. cerevisiae gene, added by getModelFromHomology

4. pyridoxine 5'-phosphate oxidase (y000955), EC 1.4.3.5
   oxygen + pyridoxine 5'-phosphate ⇌ hydrogen peroxide + pyridoxal 5'-phosphate  (cytoplasm)
   Genes: YALI0D14322g
   Note: Reaction included due to orthology and bidirectional BLAST with S. cerevisiae gene, added by getModelFromHomology

5. pyridoxine oxidase (y000956), EC 1.4.3.5
   oxygen + pyridoxine → hydrogen peroxide + pyridoxal  (cytoplasm)
   Genes: YALI0D14322g
   Note: Reaction included due to orthology and bidirectional BLAST with S. cerevisiae gene, added by getModelFromHomology

6. pyridoxal oxidase (y000953), EC 1.4.3.5
   ammonium + 2 H2O + 0.5 oxygen + pyridoxal → 2 hydrogen peroxide + pyridoxamine  (cytoplasm)
   Genes: YALI0D14322g
   Note: Reaction included due to orthology and bidirectional BLAST with S. cerevisiae gene, added by getModelFromHomology

7. threonine synthase (y001041), EC 4.2.3.1
   H2O + O-phospho-L-homoserine → L-threonine + phosphate  (cytoplasm)
   Genes: YALI0F23221g
   Evidence: PMID 8082795
   Note: Reaction included due to bidirectional BLAST with S. cerevisiae gene, added by getModelFromHomology

8. pyridoxine kinase (y002029), EC 2.7.1.35
   ATP + pyridoxine → ADP + H+ + pyridoxine 5'-phosphate  (cytoplasm)
   Genes: YALI0A08668g
   Note: Reaction included due to orthology and bidirectional BLAST with S. cerevisiae gene, added by getModelFromHomology

Genes: YALI0F23221g, YALI0F06468g, YALI0D14322g, YALI0A08668g